Pathway: ABC transporters - Escherichia coli JJ1886
KEGG pathway ecoj02010
Organism: Escherichia coli JJ1886 (Prokaryotes > Bacteria > Enterobacteria > Escherichia)
The steps and any description are KEGG's general ones. This genome's genes are matched to them by orthology.
Class: Environmental Information Processing > Membrane transport

Interactions and regulation (reference wiring, genes placed by orthology)
Key: -> activation, -| inhibition, => induced expression, =| repressed expression, --- binding, -+- dissociation, ..> indirect effect, -/- lost interaction, ... state change.
Sulfate/Thiosulfate is linked to the complex of P423_13430 [cysA] + cysW + P423_13440 [cysU] + P423_13445 [cysP] (relation type not given)
Orthophosphate is linked to the complex of P423_20665 [pstB] + pstA + pstC + P423_20680 [pstS] (relation type not given)
L-Lysine/L-Arginine/L-Ornithine is linked to the complex of P423_12885 [argT] + P423_12875 [hisQ] + P423_12870 [hisM] + glnQ (relation type not given)
L-Glutamine is linked to the complex of P423_04015 [glnQ] + glnP + glnH (relation type not given)
Orthophosphoric monoester is linked to the complex of glnQ + P423_22845 [phnE] + P423_22850 [phnD] (relation type not given)
L-Histidine is linked to the complex of glnQ + P423_12875 [hisQ] + P423_12870 [hisM] + P423_12880 [hisJ] (relation type not given)
Capsular polysaccharide is linked to the complex of P423_16705 [kpsM] + P423_16700 [kpsT] + P423_16660 [kpsE] (relation type not given)
Taurine is linked to the complex of P423_01885 [tauB] + P423_01890 [tauC] + tauA (relation type not given)
Alkanesulfonate is linked to the complex of tauB + ssuC + P423_05195 [ssuA] (relation type not given)
L-Arginine is linked to the complex of P423_04290 [artP] + P423_04280 [artQ] + artM + P423_04285 [artI] + P423_04270 [artJ] (relation type not given)
L-Glutamate/L-Aspartate is linked to the complex of P423_03185 [gltL] + P423_03195 [gltJ] + P423_03190 [gltK] + P423_03200 [gltI] (relation type not given)
Spermidine/Putrescine is linked to the complex of potA + potB + potC + potD (relation type not given)
Thiamine is linked to the complex of ssuB + thiP + tbpA (relation type not given)
Molybdate is linked to the complex of P423_03755 [modF] + modC + modB + modA (relation type not given)
L-Cystine is linked to the complex of P423_10440 [tcyC] + P423_10445 [tcyB] + P423_10455 [tcyA] (relation type not given)
L-Amino acid is linked to the complex of P423_18325 [aapP] + P423_18320 [aapM] + P423_18315 [aapQ] + P423_18310 [aapJ] (relation type not given)
Lipoprotein is linked to the complex of P423_06000 [lolD] + P423_05995 [lolC_E_F]/P423_06005 [lolC_E_F] (relation type not given)
Putrescine is linked to the complex of P423_04255 [potI] + P423_04245 [potG] + P423_04240 [potF] + P423_04250 [potH] (relation type not given)
Lipopolysaccharide is linked to the complex of P423_17970 [lptB] + P423_23725 [lptG]/P423_16835 [lptG] + P423_23720 [lptF]/P423_16840 [lptF] (relation type not given)
Heme is linked to the complex of P423_12355 [ccmA] + P423_12350 [ccmB] + P423_12345 [ccmC] (relation type not given)
Maltose/Maltodextrin is linked to the complex of P423_22395 [malK]/P423_07745 [msmX] + malG + malF + malE (relation type not given)
Betaine/Choline/L-Proline is linked to the complex of P423_14660 [proV] + P423_14665 [proW] + proX (relation type not given)
Betaine/Choline/L-Proline is linked to the complex of P423_11995 [opuA] + P423_11990 [opuBD]/P423_12000 [opuBD] + P423_12005 [opuC] (relation type not given)
Galactose oligosaccharide/Cyclomaltodextrin/Maltodextrin is linked to P423_22395 [malK]/P423_07745 [msmX] (relation type not given)
L-Valine/L-Leucine/L-Isoleucine is linked to the complex of livF + livG + livM + P423_19230 [livH] + P423_19235 [livK]/P423_19255 [livK] (relation type not given)
Melibiose/Raffinose/Isomaltotriose is linked to P423_07745 [msmX] (relation type not given)
Mannitol/D-Sorbitol is linked to P423_22395 [malK]/P423_07745 [msmX] (relation type not given)
D-Methionine is linked to the complex of glnQ + P423_01060 [metI] + metQ (relation type not given)
Sucrose/Maltose/alpha,alpha-Trehalose is linked to P423_07745 [msmX] (relation type not given)
Oligopeptide is linked to the complex of dppF + dppD + P423_07030 [oppC] + oppB + P423_07805 [oppA]/P423_07020 [oppA] (relation type not given)
Dipeptide/Heme/5-Aminolevulinate is linked to the complex of P423_19705 [dppF] + oppD + P423_19715 [dppC] + P423_19720 [dppB] + P423_19730 [dppA] (relation type not given)
alpha,alpha-Trehalose/Maltose is linked to P423_22395 [malK] (relation type not given)
Glutathione is linked to the complex of P423_04115 [gsiA] + P423_04130 [gsiD] + P423_04125 [gsiC] + P423_04120 [gsiB] (relation type not given)
Nickel(2+) is linked to the complex of nikC + P423_19340 [nikB] + P423_19335 [nikA] (relation type not given)
Cellobiose is linked to P423_07745 [msmX] (relation type not given)
alpha-1,5-L-Arabinobiose/alpha-1,5-L-Arabinotriose/alpha-1,5-L-Arabinotetraose is linked to P423_07745 [msmX] (relation type not given)
Chitobiose is linked to P423_07745 [msmX] (relation type not given)
Fe(III)dicitrate is linked to the complex of fecB + fecC + P423_23890 [fecE]/P423_24145 [fecE] + P423_23895 [fecD]/P423_24150 [fecD] (relation type not given)
Phospholipid is linked to the complex of P423_17940 [mlaF] + P423_17935 [mlaE] + P423_17925 [mlaC] + P423_17930 [mlaD] + P423_17920 [mlaB] (relation type not given)
Vitamin B12 is linked to the complex of P423_09115 [btuD] + P423_09125 [btuC] + P423_00860 [btuF] (relation type not given)
Coelichelin/Fe-enterobactin is linked to the complex of P423_02905 [fepB] + P423_02895 [fepD] + P423_02885 [fepC] + P423_02890 [fepG] (relation type not given)
Fe(III)hydroxamate is linked to the complex of P423_00830 [fhuD] + P423_00835 [fhuB] + P423_00825 [fhuC] (relation type not given)
D-Glucose/D-Mannose is linked to P423_07745 [msmX] (relation type not given)
Zinc cation is linked to the complex of znuC + znuB + znuA (relation type not given)
Fe2+/Manganese is linked to the complex of P423_06385 [sitB] + P423_06375 [sitD] + P423_06380 [sitC] + P423_06390 [sitA] (relation type not given)
L-Arabinose is linked to the complex of araG + araH + P423_10065 [araF] (relation type not given)
Methyl beta-D-galactoside is linked to the complex of P423_12095 [mglA] + mglC + P423_12100 [mglB] (relation type not given)
D-Xylose is linked to the complex of P423_19850 [xylG] + P423_19855 [xylH] + xylF (relation type not given)
AI-2/D-Ribose/D-Xylose is linked to the complex of P423_18230 [rbsA]/P423_20790 [rbsA] + rbsC + P423_20800 [rbsB]/P423_18235 [rbsB] (relation type not given)
D-Galactofuranose is linked to the complex of P423_23550 [ytfQ] + P423_23555 [ytfR] + P423_23565 [ytfT]/P423_23560 [ytfT] (relation type not given)
D-Allose is linked to the complex of P423_22760 [alsA] + rbsC + P423_22765 [alsB] (relation type not given)
Erythritol is linked to the complex of P423_02820 [eryE] + rbsC + P423_02830 [eryG] (relation type not given)
Biotin is linked to the complex of P423_16045 [ecfT] + P423_16050 [ecfA1] + P423_16055 [ecfA2] (relation type not given)
sn-Glycerol 3-phosphate is linked to the complex of ugpC/P423_19190 [ugpC] + P423_26080 [ugpE]/P423_19195 [ugpE] + P423_26085 [ugpA]/P423_19200 [ugpA] + P423_26065 [ugpB]/P423_19205 [ugpB] (relation type not given)

Genes
P423_13445: thiosulfate transporter subunit [K02048]
P423_21730: sulfate transporter subunit [K23163]
P423_13440: sulfate/thiosulfate transporter subunit [K02046]
cysW (P423_13435): sulfate/thiosulfate transporter permease subunit [K02047]
P423_13430: sulfate ABC transporter ATP-binding protein [K02045; EC 7.3.2.3]
tauA (P423_01880): taurine ABC transporter substrate-binding protein [K15551]
P423_01890: taurine ABC transporter permease [K15552]
P423_01885: ATP-binding protein [K10831; EC 7.6.2.7]
P423_05195: sulfonate ABC transporter substrate-binding protein [K15553]
ssuC (P423_05185): sulfonate ABC transporter [K15554]
tauB (P423_05180): taurine ABC transporter ATP-binding protein [K15555; EC 7.6.2.14]
modA (P423_03770): molybdenum ABC transporter substrate-binding protein [K02020]
modB (P423_03775): molybdate ABC transporter permease [K02018]
modC (P423_03780): molybdate ABC transporter ATP-binding protein [K02017; EC 7.3.2.5]
P423_03755: molybdenum ABC transporter ATP-binding protein [K05776]
tbpA (P423_00365): thiamine ABC transporter substrate-binding protein [K02064]
thiP (P423_00360): thiamine transporter membrane protein [K02063]
ssuB (P423_00355): aliphatic sulfonate ABC transporter ATP-binding protein [K02062; EC 7.6.2.15]
potD (P423_06030): putrescine/spermidine ABC transporter substrate-binding protein [K11069]
potC (P423_06035): putrescine/spermidine ABC transporter permease [K11070]
potB (P423_06040): putrescine/spermidine ABC transporter permease [K11071]
potA (P423_06045): putrescine/spermidine ABC transporter ATPase [K11072; EC 7.6.2.11]
P423_04240: putrescine/spermidine ABC transporter substrate-binding protein [K11073]
P423_04255: putrescine/spermidine ABC transporter permease [K11074]
P423_04250: putrescine/spermidine ABC transporter permease [K11075]
P423_04245: glycine/betaine ABC transporter ATP-binding protein [K11076; EC 7.6.2.16]
proX (P423_14670): glycine/betaine ABC transporter substrate-binding protein [K02002]
P423_14665: glycine betaine transporter membrane protein [K02001]
P423_14660: glycine/betaine ABC transporter ATP-binding protein [K02000; EC 7.6.2.9]
P423_12005: osmoprotectant uptake system substrate-binding protein [K05845]
P423_11990: osmoprotectant uptake system permease [K05846]
P423_12000: osmoprotectant uptake system permease [K05846]
P423_11995: glycine/betaine ABC transporter ATP-binding protein [K05847; EC 7.6.2.9]
malE (P423_22385): sugar ABC transporter substrate-binding protein [K10108]
malF (P423_22380): maltose transporter membrane protein [K10109]
malG (P423_22375): maltose transporter permease [K10110]
P423_22395: sugar ABC transporter ATP-binding protein [K10111; EC 7.5.2.-]
P423_07745: sugar ABC transporter ATP-binding protein [K10112; EC 7.5.2.-]
P423_13940: sugar ABC transporter substrate-binding protein [K23545]
P423_13930: sugar ABC transporter permease [K23546]
P423_13935: heme ABC transporter ATP-binding protein [K23547]
P423_17925: organic solvent ABC transporter substrate-binding protein [K07323]
P423_17930: phospholipid ABC transporter substrate-binding protein [K02067]
P423_17935: ABC transporter permease [K02066]
P423_17920: phospholipid ABC transporter substrate-binding protein [K07122]
P423_17940: organic solvent ABC transporter ATP-binding protein [K02065]
P423_20800: D-ribose transporter subunit RbsB [K10439]
P423_18235: sugar ABC transporter [K10439]
rbsC (P423_20795): ribose ABC transporter permease [K10440]
rbsC (P423_18225): ribose ABC transporter permease [K10440]
P423_18230: xylose ABC transporter ATP-binding protein [K10441; EC 7.5.2.7]
P423_20790: D-ribose transporter ATP binding protein [K10441; EC 7.5.2.7]
P423_20785: D-ribose pyranase [K06726; EC 5.4.99.62]
P423_10065: arabinose ABC transporter substrate-binding protein [K10537]
araH (P423_10055): arabinose ABC transporter permease [K10538]
araG (P423_10060): arabinose ABC transporter ATP-binding protein [K10539; EC 7.5.2.12]
P423_23550: sugar ABC transporter substrate-binding protein [K23508]
P423_23565: sugar ABC transporter permease [K23509]
P423_23560: sugar ABC transporter permease [K23509]
P423_23555: sugar ABC transporter ATP-binding protein [K10820; EC 7.5.2.9]
P423_12100: methyl-galactoside ABC transporter substrate-binding protein [K10540]
mglC (P423_12090): beta-methylgalactoside transporter [K10541]
P423_12095: D-ribose transporter ATP binding protein [K10542; EC 7.5.2.11]
xylF (P423_19845): xylose ABC transporter substrate-binding protein [K10543]
P423_19855: xylose ABC transporter permease [K10544]
P423_19850: xylose ABC transporter ATP-binding protein [K10545; EC 7.5.2.10]
P423_22765: cytochrome C [K10549]
rbsC (P423_22755): ribose ABC transporter permease [K10550]
P423_22760: D-ribose transporter ATP binding protein [K10551; EC 7.5.2.8]
P423_02830: ABC transporter substrate-binding protein [K17202]
rbsC (P423_02815): ribose ABC transporter permease [K17203]
P423_02820: xylose ABC transporter ATP-binding protein [K17204]
P423_26065: ABC transporter substrate-binding protein [K05813]
P423_19205: glycerol-3-phosphate ABC transporter substrate-binding protein [K05813]
P423_26085: sugar ABC transporter permease [K05814]
P423_19200: glycerol-3-phosphate transporter permease [K05814]
P423_26080: ABC transporter permease [K05815]
P423_19195: glycerol-3-phosphate transporter membrane protein [K05815]
ugpC (P423_26070): glycerol-3-phosphate ABC transporter ATP-binding protein [K05816; EC 7.6.2.10]
P423_19190: sugar ABC transporter ATP-binding protein [K05816; EC 7.6.2.10]
P423_20680: phosphate ABC transporter substrate-binding protein [K02040]
pstC (P423_20675): phosphate transporter permease subunit PstC [K02037]
pstA (P423_20670): phosphate transporter permease subunit PtsA [K02038]
P423_20665: phosphate ABC transporter ATP-binding protein [K02036; EC 7.3.2.1]
P423_22850: phosphonate ABC transporter substrate-binding protein [K02044]
P423_22845: phosphonate ABC transporter permease [K02042]
glnQ (P423_22855): glutamine ABC transporter ATP-binding protein [K02041; EC 7.3.2.2]
P423_12885: amino acid ABC transporter substrate-binding protein [K10013]
P423_12870: histidine/lysine/arginine/ornithine ABC transporter permease HisM [K10015]
P423_12875: histidine/lysine/arginine/ornithine ABC transporter permease HisQ [K10016]
glnQ (P423_12865): glutamine ABC transporter ATP-binding protein [K10017; EC 7.4.2.1]
P423_12880: zinc transporter [K10014]
glnH (P423_04025): amino acid ABC transporter substrate-binding protein [K10036]
glnP (P423_04020): glutamine ABC transporter permease [K10037]
P423_04015: histidine ABC transporter ATP-binding protein [K10038; EC 7.4.2.1]
P423_04270: arginine ABC transporter substrate-binding protein [K09996]
P423_04285: arginine ABC transporter substrate-binding protein [K09997]
artM (P423_04275): arginine transporter permease subunit ArtM [K09998]
P423_04280: arginine transporter permease subunit ArtQ [K09999]
P423_04290: amino acid ABC transporter ATP-binding protein [K10000; EC 7.4.2.1]
P423_03200: amino acid transporter [K10001]
P423_03190: glutamate/aspartate transporter permease GltK [K10002]
P423_03195: glutamate/aspartate ABC transporter permease GltJ [K10003]
P423_03185: amino acid ABC transporter ATP-binding protein [K10004; EC 7.4.2.1]
P423_18310: amino acid ABC transporter substrate-binding protein [K09969]
P423_18315: amino acid ABC transporter permease [K09970]
P423_18320: amino acid ABC transporter permease [K09971]
P423_18325: amino acid ABC transporter ATP-binding protein [K09972; EC 7.4.2.1]
P423_10455: cystine transporter subunit [K02424]
P423_10445: amino acid ABC transporter permease [K10009]
P423_10440: arginine ABC transporter ATP-binding protein [K10010; EC 7.4.2.1]
P423_19235: amino acid ABC transporter substrate-binding protein [K01999]
P423_19255: amino acid ABC transporter substrate-binding protein [K01999]
P423_19230: branched-chain amino acid transporter permease subunit LivH [K01997]
livM (P423_19225): leucine/isoleucine/valine transporter permease subunit [K01998]
livG (P423_19220): amino acid ABC transporter ATP-binding protein [K01995]
livF (P423_19215): amino acid ABC transporter ATP-binding protein [K01996]
metQ (P423_20355): methionine ABC transporter substrate-binding protein [K02073]
metQ (P423_01055): methionine ABC transporter substrate-binding protein [K02073]
P423_01060: methionine ABC transporter permease [K02072]
glnQ (P423_01065): glutamine ABC transporter ATP-binding protein [K02071]
P423_07805: peptide ABC transporter substrate-binding protein [K15580]
P423_07020: peptide ABC transporter substrate-binding protein [K15580]
oppB (P423_07025): peptide ABC transporter permease [K15581]
P423_07030: peptide ABC transporter permease [K15582]
dppD (P423_07035): peptide ABC transporter ATP-binding protein [K15583]
dppF (P423_07040): peptide ABC transporter ATP-binding protein [K10823]
P423_19730: peptide ABC transporter substrate-binding protein [K12368]
P423_19720: peptide ABC transporter permease [K12369]
P423_19715: peptide ABC transporter [K12370]
oppD (P423_19710): peptide ABC transporter ATP-binding protein [K12371]
P423_19705: peptide ABC transporter ATP-binding protein [K12372]
P423_07660: peptide ABC transporter permease [K19226]
P423_07655: peptide ABC transporter permease [K19227]
P423_07650: peptide ABC transporter permease [K19228]
dppD (P423_07645): peptide ABC transporter ATP-binding protein [K19229]
dppF (P423_07640): peptide ABC transporter ATP-binding protein [K19230]
P423_19335: nickel ABC transporter substrate-binding protein [K15584]
P423_19340: nickel ABC transporter permease [K15585]
nikC (P423_19345): nickel ABC transporter permease [K15586]
P423_04120: glutathione ABC transporter substrate-binding protein GsiB [K13889]
P423_04125: glutathione ABC transporter permease [K13890]
P423_04130: glutathione ABC transporter permease GsiD [K13891]
P423_04115: glutathione ABC transporter ATP-binding protein [K13892]
P423_12240: peptide ABC transporter substrate-binding protein [K13893]
P423_12245: microcin C ABC transporter permease YejB [K13894]
P423_12250: microcin C ABC transporter permease [K13895]
P423_12255: microcin C ABC transporter ATP-binding protein YejF [K13896]
fecB (P423_23905): iron siderophore-binding protein [K23181]
fecB (P423_24160): iron siderophore-binding protein [K23181]
P423_23895: vtamin B12-transporter permease [K23182]
P423_24150: vtamin B12-transporter permease [K23182]
fecC (P423_23900): iron ABC transporter [K23183]
fecC (P423_24155): iron ABC transporter [K23183]
P423_23890: iron ABC transporter [K23184; EC 7.2.2.18]
P423_24145: iron ABC transporter [K23184; EC 7.2.2.18]
P423_02905: antibiotic ABC transporter substrate-binding protein [K23185]
P423_02895: iron-enterobactin transporter membrane protein [K23186]
P423_02890: iron-enterobactin transporter permease [K23187]
P423_02885: iron-enterobactin transporter ATP-binding protein [K23188; EC 7.2.2.17, 7.2.2.-]
P423_00830: iron-hydroxamate transporter substrate-binding subunit [K23227]
P423_00835: iron-hydroxamate transporter permease subunit [K23228]
P423_00825: iron-hydroxamate transporter ATP-binding protein [K10829; EC 7.2.2.16]
P423_00860: vitamin B12 transporter [K06858]
P423_09125: vtamin B12-transporter permease [K06073]
P423_09115: vitamin B12-transporter ATPase [K06074; EC 7.6.2.8]
znuA (P423_09855): zinc ABC transporter substrate-binding protein [K09815]
znuB (P423_09865): zinc transporter [K09816]
znuC (P423_09860): zinc transporter [K09817; EC 7.2.2.20]
P423_06390: iron ABC transporter substrate-binding protein [K11604]
P423_06380: membrane protein [K11605]
P423_06375: membrane protein [K11606]
P423_06385: manganese transporter [K11607]
P423_16045: cobalt ABC transporter permease [K16785]
P423_16050: cobalt ABC transporter ATP-binding protein [K16786; EC 7.-.-.-]
P423_16055: ABC transporter ATP-binding protein [K16787; EC 7.-.-.-]
P423_16660: capsule polysaccharide transporter [K10107]
P423_16705: polysialic acid transporter [K09688]
P423_16700: ABC transporter ATP-binding protein [K09689; EC 7.6.2.12]
P423_05995: transporter [K09808]
P423_06005: transporter [K09808]
P423_06000: cell division protein FtsE [K09810; EC 7.6.2.-]
P423_12340: cytochrome C biogenesis protein CcmD [K02196]
P423_12345: heme ABC transporter permease [K02195]
P423_12350: heme ABC transporter permease [K02194]
P423_12355: cytochrome C biogenesis protein CcmA [K02193; EC 7.6.2.5]
P423_23720: lipopolysaccharide ABC transporter permease LptF [K07091]
P423_16840: permease [K07091]
P423_23725: lipopolysaccharide ABC transporter permease [K11720]
P423_16835: permease [K11720]
P423_17970: lipopolysaccharide ABC transporter ATP-binding protein [K06861; EC 7.5.2.5]
ftsX (P423_19265): cell division protein FtsX [K09811]
tauB (P423_19270): taurine ABC transporter ATP-binding protein [K09812]
thiQ (P423_11050): thiamine ABC transporter ATP-binding protein [K14698; EC 7.-.-.-]
P423_11045: ABC transporter permease [K14699; EC 7.-.-.-]
P423_05080: ATP-binding protein [K11085; EC 7.5.2.6]
P423_02280: multidrug ABC transporter ATP-binding protein [K18889]
P423_02285: multidrug ABC transporter ATP-binding protein [K18890]
P423_04410: glutathione ABC transporter ATP-binding protein [K16012]
P423_04415: glutathione ABC transporter ATP-binding protein [K16013]
P423_04375: macrolide ABC transporter ATP-binding protein [K05685; EC 7.6.2.-]
P423_12405: multidrug ABC transporter ATP-binding protein [K06159]
